reduced_model_S1 (LewisLabUCSD/iCHO3K): TRANSPORT, GOLGI APPARATUS
Organism: an organism or community that the file does not name
47 reactions and 37 genes.

1. acgagbside hs intracellular transport
   alpha galnac globoside [cytosol] <=> alpha galnac globoside [Golgi apparatus]

2. N-acetyl-glucosamine golgi transport
   n-acetyl-d-glucosamine [Golgi apparatus] <=> n-acetyl-d-glucosamine [cytosol]
   Genes: Abcc1

3. acetate transport, Golgi apparatus
   acetate [cytosol] <=> acetate [Golgi apparatus]
   Genes: Slc16a13

4. CDP-ribitol transport
   cdp-ribitol [cytosol] => cdp-ribitol [Golgi apparatus]
   Genes: Slc38a2 or Slc7a2 or Slc6a14 or Slc7a1 or Slc38a1 or Slc38a4 or Slc7a3 or (Slc6a19 and Cltrn) or (Slc6a19 and Ace2)

5. CDP intracellular transport
   cdp c9h12n3o11p2 [cytosol] <=> CDP [Golgi apparatus]
   Genes: Slc38a5 or Slc38a3

6. ceramide transport protein
   n-acylsphingosine [cytosol] <=> n-acylsphingosine [Golgi apparatus]
   Genes: Cert1

7. ceramide transport protein
   d-glucosyl-n-acylsphingosine [cytosol] <=> d-glucosyl-n-acylsphingosine [Golgi apparatus]
   Genes: Cert1

8. CMP-Sia Golgi transport via CMP antiport
   cmp c9h12n3o8p [Golgi apparatus] + cmp-n-acetylneuraminate [cytosol] <=> cmp-n-acetylneuraminate [Golgi apparatus] + cmp c9h12n3o8p [cytosol]
   Genes: Slc35a1

9. CO2 Golgi transport
   co2 [cytosol] <=> co2 [Golgi apparatus]

10. CoA transport in Golgi via diffusion
   CoA [cytosol] <=> CoA [Golgi apparatus]

11. digalsgalside hs intracellular transport
   digalactosylceramidesulfate [cytosol] <=> digalactosylceramidesulfate [Golgi apparatus]

12. digalside hs intracellular transport
   digalactosylceramide [cytosol] <=> digalactosylceramide [Golgi apparatus]

13. F1alpha transport (from golgi to lysosome)
   f1alpha [Golgi apparatus] <=> f1alpha [lysosome]

14. blood group intracellular transport
   iv3-a-neuac,iii3-a-fuc-nlc4cer [Golgi apparatus] <=> iv3-a-neuac,iii3-a-fuc-nlc4cer [cytosol]

15. blood group intracellular transport
   iv3-a-neu5ac,iii4-a-fuc-lc4cer [Golgi apparatus] <=> iv3-a-neu5ac,iii4-a-fuc-lc4cer [cytosol]

16. blood group intracellular transport
   (gal)4 (glc)1 (glcnac)3 (lfuc)3 (cer)1 (13 - 14) [Golgi apparatus] <=> (gal)4 (glc)1 (glcnac)3 (lfuc)3 (cer)1 (13 - 14) [cytosol]

17. galacglcgalgbside hs intracellular transport
   gal-glcnac-gal globoside [cytosol] <=> gal-glcnac-gal globoside [Golgi apparatus]

18. GDPFuc Golgi transport via GMP antiport
   gdp-l-fucose [cytosol] + gmp c10h12n5o8p [Golgi apparatus] <=> gdp-l-fucose [Golgi apparatus] + gmp c10h12n5o8p [cytosol]
   Genes: Slc35c1

19. GDP cytosol - golgi transport
   gdp c10h12n5o11p2 [cytosol] <=> gdp c10h12n5o11p2 [Golgi apparatus]

20. glucose transport, Golgi apparatus
   d-glucose [cytosol] <=> d-glucose [Golgi apparatus]
   Genes: Slc2a1 or Slc50a1

21. gq1balpha hs intracellular transport
   gq1balpha [cytosol] <=> gq1balpha [Golgi apparatus]

22. H2O transport, Golgi apparatus
   h2o [cytosol] <=> h2o [Golgi apparatus]

23. HMR_6578
   atp c10h12n5o13p3 [Golgi apparatus] <=> atp c10h12n5o13p3 [cytosol]
   Genes: Arcn1 or Cope or Copa or Copb1 or Copg2 or Copg1 or Copb2

24. HMR_7743
   H+ [cytosol] + gdp c10h12n5o11p2 [cytosol] <=> H+ [Golgi apparatus] + gdp c10h12n5o11p2 [Golgi apparatus]
   Genes: Kpna6 or Xpo7 or Xpo6

25. oagd3 hs intracellular transport
   9-o-acetylated gd3 [cytosol] <=> 9-o-acetylated gd3 [Golgi apparatus]

26. oagt3 hs intracellular transport
   9-o-acetylated gt3 [cytosol] <=> 9-o-acetylated gt3 [Golgi apparatus]

27. 3'-Phosphoadenylyl sufate Golgi transport
   3'-phosphoadenosine 5'-phosphosulfate; (2r,3s,4r,5r)-5-(6-amino-9h-purin-9-yl)-4-hydroxy-2-({[(sulfonatooxy)phosphinato]oxy}methyl)oxolan-3-yl phosphate [cytosol] <=> 3'-phosphoadenosine 5'-phosphosulfate; (2r,3s,4r,5r)-5-(6-amino-9h-purin-9-yl)-4-hydroxy-2-({[(sulfonatooxy)phosphinato]oxy}methyl)oxolan-3-yl phosphate [Golgi apparatus]
   Genes: Slc35b2

28. adenosine 3',5'-bisphosphate Golgi transport
   adenosine 3',5'-bismonophosphate [Golgi apparatus] => adenosine 3',5'-bismonophosphate [cytosol]

29. phosphatidylcholine scramblase
   phosphatidylcholine [cytosol] <=> phosphatidylcholine [Golgi apparatus]

30. phosphate transport, Golgi apparatus
   phosphate [Golgi apparatus] => phosphate [cytosol]

31. sphingomyelin intracellular transport
   sphingomyelin betaine [cytosol] <=> sphingomyelin betaine [Golgi apparatus]

32. SameRxns108
   1-phosphatidyl-1d-myo-inositol(1-) [Golgi apparatus] <=> 1-phosphatidyl-1d-myo-inositol(1-) [cytosol]

33. SameRxns109
   phosphatidylinositol 4,5-bisphosphate [Golgi apparatus] <=> phosphatidylinositol 4,5-bisphosphate [cytosol]

34. SameRxns148
   trihexosyl ceramide [cytosol] <=> trihexosyl ceramide [Golgi apparatus]

35. SameRxns150
   gt3 [cytosol] <=> gt3 [Golgi apparatus]

36. SameRxns165
   atp c10h12n5o13p3 [Golgi apparatus] <=> atp c10h12n5o13p3 [extracellular space]

37. Ser/Thr transport (from golgi to lysosome)
   protein-linked serine or threonine residue (o-glycosylation site) [Golgi apparatus] <=> protein-linked serine or threonine residue (o-glycosylation site) [lysosome]

38. Xyl-L-Ser (protein) transport from endoplasmic reticulum to Golgi apparatus
   xyl-l-ser (protein) [endoplasmic reticulum] => xyl-l-ser (protein) [Golgi apparatus]

39. HMR 7182
   (gal)1 (galnac)1 (glcnac)1 (ser/thr)1 [Golgi apparatus] => (gal)1 (galnac)1 (glcnac)1 (ser/thr)1 [extracellular space]

40. Diacylglycerol Golgi Export
   Diacylglycerol [Golgi apparatus] => Diacylglycerol [cytosol]

41. cholesterol efflux (ATP depedent), golgi
   atp c10h12n5o13p3 [cytosol] + h2o [cytosol] + chsterol c [Golgi apparatus] => H+ [cytosol] + phosphate [cytosol] + adp c10h12n5o10p2 [cytosol] + chsterol c [cytosol]
   Genes: Abca1

42. HMR 1916
   chsterol c [cytosol] <=> chsterol c [Golgi apparatus]
   Genes: Npc1 or Npc2

43. UDP-Gal Golgi transport via CMP antiport
   udpgalactose [cytosol] + ump c9h11n2o9p [Golgi apparatus] <=> ump c9h11n2o9p [cytosol] + udpgalactose [Golgi apparatus]
   Genes: Slc35a2

44. UDPGlcA Golgi transport via UMP antiport
   ump c9h11n2o9p [cytosol] + udp-d-glucuronate [Golgi apparatus] <=> udp-d-glucuronate [cytosol] + ump c9h11n2o9p [Golgi apparatus]

45. UDP-Xyl Golgi transport via CMP antiport
   udp-d-xylose [cytosol] + ump c9h11n2o9p [Golgi apparatus] <=> ump c9h11n2o9p [cytosol] + udp-d-xylose [Golgi apparatus]
   Genes: Slc35b4

46. UDP-GalNAc Golgi transport via CMP antiport
   udp-n-acetyl-d-galactosamine [cytosol] + ump c9h11n2o9p [Golgi apparatus] <=> ump c9h11n2o9p [cytosol] + udp-n-acetyl-d-galactosamine [Golgi apparatus]
   Genes: Slc35a2

47. UDP-GlcNAc Golgi transport via CMP antiport
   udp-n-acetyl-d-glucosamine [cytosol] + ump c9h11n2o9p [Golgi apparatus] <=> ump c9h11n2o9p [cytosol] + udp-n-acetyl-d-glucosamine [Golgi apparatus]
   Genes: Slc35a3 or Slc35b4 or Slc35d2